A KEGG organism pathway
Organism: Acetobacter pasteurianus IFO 3283-03 (Prokaryotes > Bacteria > Alphaproteobacteria > Acetobacter)
Derived from the reference map by orthology, which does not show that the pathway is active here.

Reactions:
Nitrite => Ammonia. Ammonia + 3 NAD+ + 2 H2O <=> Nitrite + 3 NADH + 3 H+ (R00787, EC 1.7.1.15). Catalysed by nitrite reductase (NADH) large subunit: APA03_42110.

The pathway described above: Nitrogen cycle - Acetobacter pasteurianus IFO 3283-03
KEGG pathway apf01310
Class: Pathway map
